# Metabolic pathways - Streptococcus constellatus subsp. pharyngis C818 (part 2 of 3)
KEGG pathway scos01100
Organism: Streptococcus constellatus subsp. pharyngis C818 (Prokaryotes > Bacteria > Bacilli > Streptococcus)
Derived from the reference map by orthology, which does not show that the pathway is active here.

C5 isoprenoid biosynthesis, mevalonate pathway (module M00095, partly present)
(2) Acetoacetyl-CoA + Acetyl-CoA <=> (S)-3-Hydroxy-3-methylglutaryl-CoA. (S)-3-Hydroxy-3-methylglutaryl-CoA + CoA <=> Acetyl-CoA + H2O + Acetoacetyl-CoA (R01978, EC 2.3.3.10). Catalysed by hydroxymethylglutaryl-CoA synthase: mvaS (SCR2_0227).
(3) (S)-3-Hydroxy-3-methylglutaryl-CoA <=> (R)-Mevalonate. Reaction R02082. No gene is listed for this step.
(4) (R)-Mevalonate <=> (R)-5-Phosphomevalonate. ATP + (R)-Mevalonate <=> ADP + (R)-5-Phosphomevalonate (R02245, EC 2.7.1.36). Catalysed by mevalonate kinase: mvk (SCR2_0222).
(5) (R)-5-Phosphomevalonate <=> (R)-5-Diphosphomevalonate. ATP + (R)-5-Phosphomevalonate <=> ADP + (R)-5-Diphosphomevalonate (R03245, EC 2.7.4.2). Catalysed by phosphomevalonate kinase: SCR2_0224.
(6) (R)-5-Diphosphomevalonate <=> Isopentenyl diphosphate. ATP + (R)-5-Diphosphomevalonate <=> ADP + Orthophosphate + Isopentenyl diphosphate + CO2 (R01121, EC 4.1.1.33). Catalysed by diphosphomevalonate decarboxylase: mvaD (SCR2_0223).
(7) Isopentenyl diphosphate <=> Dimethylallyl diphosphate (R01123, EC 5.3.3.2). Catalysed by isopentenyl-diphosphate Delta-isomerase: fni (SCR2_0225).

Pimeloyl-ACP biosynthesis, BioC-BioH pathway, malonyl-ACP => pimeloyl-ACP (module M00572, partly present)
(1) Malonyl-[acyl-carrier protein] <=> Malonyl-[acp] methyl ester. Reaction R09543. No gene is listed for this step.
(2) Malonyl-[acp] methyl ester <=> 3-Ketoglutaryl-[acp] methyl ester. Malonyl-[acp] methyl ester + Malonyl-[acyl-carrier protein] <=> 3-Ketoglutaryl-[acp] methyl ester + CO2 + Acyl-carrier protein (R10115, EC 2.3.1.179). Catalysed by 3-oxoacyl-[acyl-carrier-protein] synthase II: fabF.
(3) 3-Ketoglutaryl-[acp] methyl ester <=> 3-Hydroxyglutaryl-[acp] methyl ester. 3-Ketoglutaryl-[acp] methyl ester + NADPH + H+ <=> 3-Hydroxyglutaryl-[acp] methyl ester + NADP+ (R10116, EC 1.1.1.100). Catalysed by 3-oxoacyl-[acyl-carrier protein] reductase: fabG, fabG1.
(4) 3-Hydroxyglutaryl-[acp] methyl ester <=> Enoylglutaryl-[acp] methyl ester. 3-Hydroxyglutaryl-[acp] methyl ester <=> Enoylglutaryl-[acp] methyl ester + H2O (R10117, EC 4.2.1.59). Catalysed by 3-hydroxyacyl-[acyl-carrier-protein] dehydratase: fabZ.
(5) Enoylglutaryl-[acp] methyl ester <=> Glutaryl-[acp] methyl ester. Reaction R10118. No gene is listed for this step.
(6) Glutaryl-[acp] methyl ester <=> 3-Ketopimeloyl-[acp] methyl ester. Glutaryl-[acp] methyl ester + Malonyl-[acyl-carrier protein] <=> 3-Ketopimeloyl-[acp] methyl ester + CO2 + Acyl-carrier protein (R10119, EC 2.3.1.179). Catalysed by 3-oxoacyl-[acyl-carrier-protein] synthase II: fabF.
(7) 3-Ketopimeloyl-[acp] methyl ester <=> 3-Hydroxypimeloyl-[acp] methyl ester. 3-Ketopimeloyl-[acp] methyl ester + NADPH + H+ <=> 3-Hydroxypimeloyl-[acp] methyl ester + NADP+ (R10120, EC 1.1.1.100). Catalysed by 3-oxoacyl-[acyl-carrier protein] reductase: fabG, fabG1.
(8) 3-Hydroxypimeloyl-[acp] methyl ester <=> Enoylpimeloyl-[acp] methyl ester. 3-Hydroxypimeloyl-[acp] methyl ester <=> Enoylpimeloyl-[acp] methyl ester + H2O (R10121, EC 4.2.1.59). Catalysed by 3-hydroxyacyl-[acyl-carrier-protein] dehydratase: fabZ.
(9) Enoylpimeloyl-[acp] methyl ester <=> Pimeloyl-[acyl-carrier protein] methyl ester. Reaction R10122. No gene is listed for this step.
(10) Pimeloyl-[acyl-carrier protein] methyl ester <=> Pimeloyl-[acyl-carrier protein]. Reaction R09725. No gene is listed for this step.

Shikimate pathway, phosphoenolpyruvate + erythrose-4P => chorismate (module M00022, partly present)
(1) Phosphoenolpyruvate + D-Erythrose 4-phosphate <=> 2-Dehydro-3-deoxy-D-arabino-heptonate 7-phosphate. Phosphoenolpyruvate + D-Erythrose 4-phosphate + H2O <=> 2-Dehydro-3-deoxy-D-arabino-heptonate 7-phosphate + Orthophosphate (R01826, EC 2.5.1.54). Catalysed by 3-deoxy-7-phosphoheptulonate synthase: aroG (SCR2_1539).
(2) 2-Dehydro-3-deoxy-D-arabino-heptonate 7-phosphate <=> 3-Dehydroquinate. 2-Dehydro-3-deoxy-D-arabino-heptonate 7-phosphate <=> 3-Dehydroquinate + Orthophosphate (R03083, EC 4.2.3.4). Catalysed by 3-dehydroquinate synthase: aroB (SCR2_1289).
(3) 3-Dehydroquinate <=> 3-Dehydroshikimate. Reaction R03084. No gene is listed for this step.
(4) 3-Dehydroshikimate <=> Shikimate. Reaction R02413. No gene is listed for this step.
(5) Shikimate <=> Shikimate 3-phosphate. ATP + Shikimate <=> ADP + Shikimate 3-phosphate (R02412, EC 2.7.1.71). Catalysed by shikimate kinase: aroK (SCR2_1282).
(6) Shikimate 3-phosphate <=> 5-O-(1-Carboxyvinyl)-3-phosphoshikimate. Phosphoenolpyruvate + Shikimate 3-phosphate <=> Orthophosphate + 5-O-(1-Carboxyvinyl)-3-phosphoshikimate (R03460, EC 2.5.1.19). Catalysed by 3-phosphoshikimate 1-carboxyvinyltransferase: aroA (SCR2_1283).
(7) 5-O-(1-Carboxyvinyl)-3-phosphoshikimate <=> Chorismate. 5-O-(1-Carboxyvinyl)-3-phosphoshikimate <=> Chorismate + Orthophosphate (R01714, EC 4.2.3.5). Catalysed by chorismate synthase: aroC (SCR2_1288).

Semi-phosphorylative Entner-Doudoroff pathway, gluconate => glycerate-3P (module M00308, partly present)
(1) D-Gluconic acid <=> 2-Dehydro-3-deoxy-D-gluconate. Reaction R01538. No gene is listed for this step.
(2) 2-Dehydro-3-deoxy-D-gluconate <=> 2-Dehydro-3-deoxy-6-phospho-D-gluconate. ATP + 2-Dehydro-3-deoxy-D-gluconate <=> ADP + 2-Dehydro-3-deoxy-6-phospho-D-gluconate (R01541, EC 2.7.1.45). Catalysed by 2-dehydro-3-deoxygluconokinase: SCR2_1595.
(3) 2-Dehydro-3-deoxy-6-phospho-D-gluconate <=> D-Glyceraldehyde 3-phosphate + Pyruvate (R05605, EC 4.1.2.14). Catalysed by 2-dehydro-3-deoxyphosphogluconate aldolase / (4S)-4-hydroxy-2-oxoglutarate aldolase: SCR2_1596.
(4) D-Glyceraldehyde 3-phosphate <=> 3-Phospho-D-glyceroyl phosphate. Reaction R01061 (gap), as in step 6 of module M00001.
(5) 3-Phospho-D-glyceroyl phosphate <=> 3-Phospho-D-glycerate. Reaction R01512 (pgk), as in step 7 of module M00001.

Cysteine biosynthesis, methionine => cysteine (module M00609, partly present)
(1) L-Methionine <=> S-Adenosyl-L-methionine. Orthophosphate + Diphosphate + S-Adenosyl-L-methionine <=> ATP + L-Methionine + H2O (R00177, EC 2.5.1.6). Catalysed by S-adenosylmethionine synthetase: metK (SCR2_0795).
(2) S-Adenosyl-L-methionine <=> S-Adenosyl-L-homocysteine. Reaction R10404. No gene is listed for this step.
(3) S-Adenosyl-L-homocysteine <=> S-Ribosyl-L-homocysteine. S-Adenosyl-L-homocysteine + H2O <=> S-Ribosyl-L-homocysteine + Adenine (R00194, EC 3.2.2.9). Catalysed by adenosylhomocysteine nucleosidase: pfs (SCR2_0540).
(4) S-Ribosyl-L-homocysteine <=> L-Homocysteine. S-Ribosyl-L-homocysteine <=> (S)-4,5-Dihydroxypentane-2,3-dione + L-Homocysteine (R01291, EC 4.4.1.21). Catalysed by S-ribosylhomocysteine lyase: luxS (SCR2_0407).
(5) L-Homocysteine <=> L-Cystathionine. Reaction R10305. No gene is listed for this step.
(6) L-Cystathionine <=> L-Cysteine. Reaction R01001. No gene is listed for this step.

Ornithine-ammonia cycle (module M00978, partly present)
(1) Ammonia <=> L-Glutamine. ATP + L-Glutamate + Ammonia <=> ADP + Orthophosphate + L-Glutamine (R00253, EC 6.3.1.2). Catalysed by glutamine synthetase: glnA (SCR2_1690).
(2) L-Glutamine <=> Carbamoyl phosphate. Reaction R00575 (carB, carA), as in step 1 of module M00051.
(3) Carbamoyl phosphate <=> L-Citrulline. Carbamoyl phosphate + L-Ornithine <=> Orthophosphate + L-Citrulline (R01398, EC 2.1.3.3). Catalysed by ornithine carbamoyltransferase: arcB (SCR2_0575).
(4) L-Citrulline <=> N-(L-Arginino)succinate. Reaction R01954. No gene is listed for this step.
(5) N-(L-Arginino)succinate <=> L-Arginine. Reaction R01086. No gene is listed for this step.
(6) L-Arginine <=> CO2 + Ammonia. Reaction R13308. No gene is listed for this step.

Phenylalanine biosynthesis, chorismate => phenylpyruvate => phenylalanine (module M00024, partly present)
(1) Chorismate <=> Prephenate (R01715, EC 5.4.99.5). Catalysed by chorismate mutase: SCR2_0991.
(2) Prephenate <=> Phenylpyruvate. Prephenate <=> Phenylpyruvate + H2O + CO2 (R01373, EC 4.2.1.51). Catalysed by prephenate dehydratase: pheA (SCR2_1281).
(3) Phenylpyruvate <=> L-Phenylalanine. Reaction R00694. No gene is listed for this step.

C4-dicarboxylic acid cycle, NADP - malic enzyme type (module M00172, partly present)
(1) Phosphoenolpyruvate <=> Oxaloacetate. Orthophosphate + Oxaloacetate <=> H2O + Phosphoenolpyruvate + CO2 (R00345, EC 4.1.1.31). Catalysed by phosphoenolpyruvate carboxylase: ppc (SCR2_1307).
(2) Oxaloacetate <=> (S)-Malate. Reaction R00343. No gene is listed for this step.
(3) (S)-Malate <=> Pyruvate + CO2. Reaction R00216. No gene is listed for this step.
(4) Pyruvate <=> Phosphoenolpyruvate. ATP + Pyruvate + Orthophosphate <=> AMP + Phosphoenolpyruvate + Diphosphate (R00206, EC 2.7.9.1). Catalysed by pyruvate, orthophosphate dikinase: ppdK (SCR2_1014).

Further reactions
3-Oxohexanoyl-CoA <=> Butanoyl-CoA + Acetyl-CoA. Acetyl-CoA + Butanoyl-CoA <=> CoA + 3-Oxohexanoyl-CoA (R01177, EC 2.3.1.9). Catalysed by acetyl-CoA C-acetyltransferase: SCR2_0884.
Crotonoyl-CoA <=> (S)-3-Hydroxybutanoyl-CoA. (S)-3-Hydroxybutanoyl-CoA <=> Crotonoyl-CoA + H2O (R03026, EC 4.2.1.150). Catalysed by short-chain-enoyl-CoA hydratase: crt (SCR2_0883).
3-Oxopropanoate <=> 3-Hydroxypropanoate. 3-Hydroxypropanoate + NADP+ <=> 3-Oxopropanoate + NADPH + H+ (R09289, EC 1.1.1.-). Catalysed by 3-hydroxy acid dehydrogenase / malonic semialdehyde reductase: SCR2_1481.
2-Hydroxymuconate <=> gamma-Oxalocrotonate (R03966, EC 5.3.2.6). Catalysed by 4-oxalocrotonate tautomerase: xylH (SCR2_0840).
Acetaldehyde <=> Acetyl-CoA. Acetaldehyde + CoA + NAD+ <=> Acetyl-CoA + NADH + H+ (R00228, EC 1.2.1.10). Catalysed by acetaldehyde dehydrogenase / alcohol dehydrogenase: adhE (SCR2_0089).
2-Hydroxy-5-methyl-cis,cis-muconate <=> 2-Oxo-5-methyl-cis-muconate (R05389, EC 5.3.2.6). Catalysed by 4-oxalocrotonate tautomerase: xylH.
2-Oxoglutarate <=> L-Glutamate. L-Glutamate + NADP+ + H2O <=> 2-Oxoglutarate + Ammonia + NADPH + H+ (R00248, EC 1.4.1.4). Catalysed by glutamate dehydrogenase (NADP+): gdhA (SCR2_0243).
D-Erythrose 4-phosphate + Glycerone phosphate <=> Sedoheptulose 1,7-bisphosphate. Sedoheptulose 1,7-bisphosphate <=> Glycerone phosphate + D-Erythrose 4-phosphate (R01829, EC 4.1.2.13). Catalysed by fructose-bisphosphate aldolase, class II: fba.
Dihydropteroate <=> Dihydrofolate. ATP + Dihydropteroate + L-Glutamate <=> ADP + Orthophosphate + Dihydrofolate (R02237, EC 6.3.2.12, 6.3.2.17). Catalysed by dihydrofolate synthase / folylpolyglutamate synthase: SCR2_1662, folC (SCR2_1790).
Dihydrofolate <=> Tetrahydrofolate. Tetrahydrofolate + NAD+ <=> Dihydrofolate + NADH + H+ (R00936, EC 1.5.1.3). Catalysed by dihydrofolate reductase: folA (SCR2_0988).
Dihydrofolate <=> Tetrahydrofolate. Tetrahydrofolate + NADP+ <=> Dihydrofolate + NADPH + H+ (R00939, EC 1.5.1.3). Catalysed by dihydrofolate reductase: folA.
5'-Methylthioadenosine <=> 5-Methylthio-D-ribose. 5'-Methylthioadenosine + H2O <=> Adenine + 5-Methylthio-D-ribose (R01401, EC 3.2.2.9). Catalysed by adenosylhomocysteine nucleosidase: pfs.
Pyruvate <=> (S)-2-Acetolactate. (S)-2-Acetolactate + CO2 <=> 2 Pyruvate (R00226, EC 2.2.1.6). Catalysed by acetolactate synthase I/II/III large subunit: SCR2_0625.
2-Oxobutanoate <=> (S)-2-Aceto-2-hydroxybutanoate. Pyruvate + 2-Oxobutanoate <=> (S)-2-Aceto-2-hydroxybutanoate + CO2 (R08648, EC 2.2.1.6). Catalysed by acetolactate synthase I/II/III large subunit: SCR2_0625.
Glutaryl-CoA <=> Crotonoyl-CoA. Glutaryl-CoA + Electron-transferring flavoprotein <=> Crotonoyl-CoA + Reduced electron-transferring flavoprotein + CO2 (R02488, EC 1.3.8.6). Catalysed by glutaryl-CoA dehydrogenase: SCR2_0886.
L-Lysine <=> D-Lysine (R00460, EC 5.1.1.10). Catalysed by amino-acid racemase: SCR2_0061.
L-Histidinol phosphate <=> L-Histidinol. L-Histidinol phosphate + H2O <=> L-Histidinol + Orthophosphate (R03013, EC 3.1.3.15). Catalysed by histidinol-phosphatase (PHP family): SCR2_0915.
D-Glycerate <=> 2-Phospho-D-glycerate. D-Glycerate + ATP <=> 2-Phospho-D-glycerate + ADP (R08572, EC 2.7.1.165). Catalysed by glycerate 2-kinase: SCR2_1036.
L-Glutamate <=> L-Glutamyl-tRNA(Glu). tRNA(Glu) + L-Glutamate + ATP <=> L-Glutamyl-tRNA(Glu) + Diphosphate + AMP (R05578, EC 6.1.1.24). Catalysed by nondiscriminating glutamyl-tRNA synthetase: gltX (SCR2_1702).
2-Phosphoglycolate <=> Glycolate. 2-Phosphoglycolate + H2O <=> Glycolate + Orthophosphate (R01334, EC 3.1.3.18). Catalysed by phosphoglycolate phosphatase: SCR2_1873.
Glycine <=> Ammonia. Glycine + Tetrahydrofolate + NAD+ <=> 5,10-Methylenetetrahydrofolate + Ammonia + CO2 + NADH + H+ (R01221, EC 1.4.1.27). Catalysed by dihydrolipoyl dehydrogenase: acoL (SCR2_0864).
Uridine <=> alpha-D-Ribose 1-phosphate. Uridine + Orthophosphate <=> Uracil + alpha-D-Ribose 1-phosphate (R01876, EC 2.4.2.2). Catalysed by pyrimidine-nucleoside phosphorylase: pdp (SCR2_0932).
Guanosine <=> alpha-D-Ribose 1-phosphate. Guanosine + Orthophosphate <=> Guanine + alpha-D-Ribose 1-phosphate (R02147, EC 2.4.2.1). Catalysed by purine-nucleoside phosphorylase: punA (SCR2_1296); purine-nucleoside phosphorylase: deoD (SCR2_1295).
5-Amino-6-(5'-phospho-D-ribitylamino)uracil <=> 5-Amino-6-(1-D-ribitylamino)uracil. 5-Amino-6-(5'-phospho-D-ribitylamino)uracil + H2O <=> 5-Amino-6-(1-D-ribitylamino)uracil + Orthophosphate (R07280, EC 3.1.3.104). Catalysed by 5-amino-6-(5-phospho-D-ribitylamino)uracil phosphatase: SCR2_0314.
Riboflavin <=> FMN. ATP + Riboflavin <=> ADP + FMN (R00549, EC 2.7.1.26). Catalysed by riboflavin kinase / FMN adenylyltransferase: ribF (SCR2_0702).
FMN <=> FAD. ATP + FMN <=> Diphosphate + FAD (R00161, EC 2.7.7.2). Catalysed by riboflavin kinase / FMN adenylyltransferase: ribF.
Adenylyl-[sulfur-carrier protein] <=> Thiocarboxy-[sulfur-carrier protein]. [Enzyme]-S-sulfanylcysteine + Adenylyl-[sulfur-carrier protein] + Reduced acceptor <=> AMP + Thiocarboxy-[sulfur-carrier protein] + [Enzyme]-cysteine + Acceptor (R07461, EC 2.8.1.4). Catalysed by tRNA uracil 4-sulfurtransferase: thiI (SCR2_1009).
N-Acetyl-L-2-amino-6-oxopimelate <=> N6-Acetyl-LL-2,6-diaminoheptanedioate. N6-Acetyl-LL-2,6-diaminoheptanedioate + 2-Oxoglutarate <=> N-Acetyl-L-2-amino-6-oxopimelate + L-Glutamate (R04467, EC 2.6.1.-). Catalysed by aminotransferase: araT (SCR2_0042).
N-Succinyl-LL-2,6-diaminoheptanedioate <=> LL-2,6-Diaminoheptanedioate. N-Succinyl-LL-2,6-diaminoheptanedioate + H2O <=> Succinate + LL-2,6-Diaminoheptanedioate (R02734, EC 3.5.1.18). Catalysed by succinyl-diaminopimelate desuccinylase: SCR2_1507.
L-Cystathionine <=> L-Homocysteine. L-Cystathionine + H2O <=> L-Homocysteine + Ammonia + Pyruvate (R01286, EC 4.4.1.13). Catalysed by cysteine-S-conjugate beta-lyase: lcd (SCR2_0494).
(3S)-3-Hydroxyadipyl-CoA <=> 3-Oxoadipyl-CoA. (3S)-3-Hydroxyadipyl-CoA + NAD+ <=> 3-Oxoadipyl-CoA + NADH + H+ (R06941, EC 1.1.1.157). Catalysed by 3-hydroxybutyryl-CoA dehydrogenase: hbd (SCR2_0885).
Nicotinate D-ribonucleotide <=> Deamino-NAD+. ATP + Nicotinate D-ribonucleotide <=> Diphosphate + Deamino-NAD+ (R03005, EC 2.7.7.18). Catalysed by nicotinate-nucleotide adenylyltransferase: nadD (SCR2_1518).
Deamino-NAD+ <=> NAD+. ATP + Deamino-NAD+ + Ammonia <=> AMP + Diphosphate + NAD+ (R00189, EC 6.3.1.5). Catalysed by NAD+ synthase: nadE (SCR2_0397).
Enzyme N6-(dihydrolipoyl)lysine <=> Enzyme N6-(lipoyl)lysine. Enzyme N6-(dihydrolipoyl)lysine + NAD+ <=> Enzyme N6-(lipoyl)lysine + NADH + H+ (R07618, EC 1.8.1.4). Catalysed by dihydrolipoyl dehydrogenase: acoL.
D-Fructose 6-phosphate <=> D-Mannose 6-phosphate. D-Mannose 6-phosphate <=> D-Fructose 6-phosphate (R00772, EC 5.3.1.8). Catalysed by mannose-6-phosphate isomerase: manA (SCR2_1542).
Pyruvate <=> L-Alanine. L-Alanine + 2-Oxoglutarate <=> Pyruvate + L-Glutamate (R00258, EC 2.6.1.2). Catalysed by alanine-synthesizing transaminase: aspC (SCR2_1532).
L-Glutamate <=> N-Acetyl-L-glutamate. Acetyl-CoA + L-Glutamate <=> CoA + N-Acetyl-L-glutamate (R00259, EC 2.3.1.1). Catalysed by N-acetylglutamate synthase: SCR2_0134.
Anthraniloyl-CoA <=> 2-Methylquinolin-4-ol. Anthraniloyl-CoA + 2 Malonyl-CoA <=> 2-Methylquinolin-4-ol + 3 CO2 + 3 CoA (R12049, EC 2.3.1.-). Catalysed by acyl carrier protein: SCR2_0045, SCR2_0297.
2-Dehydropantoate <=> (R)-Pantoate. (R)-Pantoate + NADP+ <=> 2-Dehydropantoate + NADPH + H+ (R02472, EC 1.1.1.169). Catalysed by 2-dehydropantoate 2-reductase: panE (SCR2_0806).
Inosine <=> Hypoxanthine. Inosine + Orthophosphate <=> Hypoxanthine + alpha-D-Ribose 1-phosphate (R01863, EC 2.4.2.1). Catalysed by purine-nucleoside phosphorylase: punA; purine-nucleoside phosphorylase: deoD.
Thiamin monophosphate <=> Thiamine. Thiamin monophosphate + H2O <=> Thiamine + Orthophosphate (R02135, EC 3.1.3.100). Catalysed by ribosome biogenesis GTPase / thiamine phosphate phosphatase: rsgA (SCR2_0188).
Thiamine <=> Thiamin diphosphate. ATP + Thiamine <=> AMP + Thiamin diphosphate (R00619, EC 2.7.6.2). Catalysed by thiamine pyrophosphokinase: SCR2_0190.
L-Serine <=> Pyruvate. L-Serine <=> Pyruvate + Ammonia (R00220, EC 4.3.1.17). Catalysed by L-serine dehydratase: sdaB (SCR2_1871), sdaA (SCR2_1872).
L-Glutamate + L-Cysteine <=> gamma-L-Glutamyl-L-cysteine. ATP + L-Glutamate + L-Cysteine <=> ADP + Orthophosphate + gamma-L-Glutamyl-L-cysteine (R00894, EC 6.3.2.2). Catalysed by glutamate---cysteine ligase / glutathione synthase: gshA (SCR2_0141).
Decaprenol phosphate + UDP-N-acetyl-D-glucosamine <=> GlcNAc-pyrophosphoryldecaprenol. UDP-N-acetyl-D-glucosamine + Decaprenol phosphate <=> UMP + GlcNAc-pyrophosphoryldecaprenol (R12075, EC 2.7.8.35). Catalysed by UDP-GlcNAc:undecaprenyl-phosphate/decaprenyl-phosphate GlcNAc-1-phosphate transferase: rgpG (SCR2_0384).
S-Adenosyl-L-methionine <=> S-Adenosyl-L-homocysteine. S-Adenosyl-L-methionine + DNA cytosine <=> S-Adenosyl-L-homocysteine + 5-Methylcytosine in DNA (R04858, EC 2.1.1.37). Catalysed by DNA (cytosine-5)-methyltransferase 1: SCR2_1090, SCR2_1184.
1D-myo-Inositol 3-phosphate <=> myo-Inositol. 1D-myo-Inositol 3-phosphate + H2O <=> myo-Inositol + Orthophosphate (R01187, EC 3.1.3.25). Catalysed by myo-inositol-1(or 4)-monophosphatase: suhB (SCR2_0705).
Dihydrolipoylprotein <=> Lipoylprotein. Dihydrolipoylprotein + NAD+ <=> Lipoylprotein + NADH + H+ (R03815, EC 1.8.1.4). Catalysed by dihydrolipoyl dehydrogenase: acoL.
1-Acyl-sn-glycerol 3-phosphate <=> Phosphatidate. Phosphatidate + CoA <=> 1-Acyl-sn-glycerol 3-phosphate + Acyl-CoA (R02241, EC 2.3.1.51). Catalysed by 1-acyl-sn-glycerol-3-phosphate acyltransferase: SCR2_1357.
O-Phospho-L-serine <=> L-Serine. O-Phospho-L-serine + H2O <=> L-Serine + Orthophosphate (R00582, EC 3.1.3.3). Catalysed by phosphoserine phosphatase: serB (SCR2_1037).
Prephenate <=> 3-(4-Hydroxyphenyl)pyruvate. Prephenate + NAD+ <=> 3-(4-Hydroxyphenyl)pyruvate + CO2 + NADH + H+ (R01728, EC 1.3.1.12). Catalysed by prephenate dehydrogenase: SCR2_1285.
alpha-D-Glucose 6-phosphate <=> D-Glucose 1-phosphate. D-Glucose 1-phosphate <=> alpha-D-Glucose 6-phosphate (R00959, EC 5.4.2.2). Catalysed by phosphoglucomutase: SCR2_0662, pgm.
Phosphatidate <=> CDP-diacylglycerol. CTP + Phosphatidate <=> Diphosphate + CDP-diacylglycerol (R01799, EC 2.7.7.41). Catalysed by phosphatidate cytidylyltransferase: cdsA (SCR2_1666).
L-Ornithine <=> D-Ornithine (R00672, EC 5.1.1.10). Catalysed by amino-acid racemase: SCR2_0061.
L-Arogenate <=> L-Phenylalanine. L-Arogenate <=> L-Phenylalanine + H2O + CO2 (R00691, EC 4.2.1.51). Catalysed by prephenate dehydratase: pheA.
gamma-L-Glutamyl-L-cysteine <=> Glutathione. ATP + gamma-L-Glutamyl-L-cysteine + Glycine <=> ADP + Orthophosphate + Glutathione (R00497, EC 6.3.2.3). Catalysed by glutamate---cysteine ligase / glutathione synthase: gshA.
D-Ribose 5-phosphate <=> 5-Phospho-alpha-D-ribose 1-diphosphate. ATP + D-Ribose 5-phosphate <=> AMP + 5-Phospho-alpha-D-ribose 1-diphosphate (R01049, EC 2.7.6.1). Catalysed by ribose-phosphate pyrophosphokinase: prs1 (SCR2_0041), SCR2_0718.
2-Oxoadipate <=> Glutaryl-CoA. 2-Oxoadipate + CoA + NAD+ <=> Glutaryl-CoA + CO2 + NADH + H+ (R01933, EC 1.2.1.-). Catalysed by dihydrolipoyl dehydrogenase: acoL.
Malonyl-[acyl-carrier protein] + Hexadecanoyl-[acp] <=> 3-Oxostearoyl-[acp]. Hexadecanoyl-[acp] + Malonyl-[acyl-carrier protein] <=> 3-Oxostearoyl-[acp] + Acyl-carrier protein + CO2 (R07762, EC 2.3.1.179). Catalysed by 3-oxoacyl-[acyl-carrier-protein] synthase II: fabF.
3-Oxostearoyl-[acp] <=> (3R)-3-Hydroxyoctadecanoyl-[acyl-carrier protein]. 3-Oxostearoyl-[acp] + NADPH + H+ <=> (3R)-3-Hydroxyoctadecanoyl-[acyl-carrier protein] + NADP+ (R07763, EC 1.1.1.100). Catalysed by 3-oxoacyl-[acyl-carrier protein] reductase: fabG, fabG1.
(3R)-3-Hydroxyoctadecanoyl-[acyl-carrier protein] <=> (2E)-Octadecenoyl-[acp]. (3R)-3-Hydroxyoctadecanoyl-[acyl-carrier protein] <=> (2E)-Octadecenoyl-[acp] + H2O (R07764, EC 2.3.1.-, 4.2.1.-). Catalysed by 3-hydroxyacyl-[acyl-carrier-protein] dehydratase: fabZ.
(2E)-Octadecenoyl-[acp] <=> Octadecanoyl-[acyl-carrier protein]. (2E)-Octadecenoyl-[acp] + NADH + H+ <=> Octadecanoyl-[acyl-carrier protein] + NAD+ (R07765, EC 1.3.1.9). Catalysed by enoyl-[acyl-carrier protein] reductase II: fabK, SCR2_0426.
Octanoic acid <=> [Lipoyl-carrier protein E2]-N6-octanoyl-L-lysine. ATP + Octanoic acid + Lipoyl-carrier protein E2 <=> [Lipoyl-carrier protein E2]-N6-octanoyl-L-lysine + AMP + Diphosphate (R12429, EC 6.3.1.20). Catalysed by lipoate---protein ligase: lplA (SCR2_0863).
Retinol <=> Retinal. Retinol + NAD+ <=> Retinal + NADH + H+ (R02124, EC 1.1.1.1). Catalysed by alcohol dehydrogenase, propanol-preferring: adhP (SCR2_0313).
CoA <=> Acyl-carrier protein. CoA + Apo-[acyl-carrier protein] <=> Adenosine 3',5'-bisphosphate + Acyl-carrier protein (R01625, EC 2.7.8.7). Catalysed by holo-[acyl-carrier protein] synthase: acpS (SCR2_1538).
Butanoyl-CoA <=> Acetoacetyl-CoA. Butanoyl-CoA + Acetoacetate <=> Butanoic acid + Acetoacetyl-CoA (R01365, EC 2.8.3.9). Catalysed by acetate CoA/acetoacetate CoA-transferase alpha subunit: ctfA (SCR2_0882); acetate CoA/acetoacetate CoA-transferase beta subunit: cftB (SCR2_0881).
Acetoacetyl-CoA <=> Acetoacetate. Acetoacetyl-CoA + Acetate <=> Acetoacetate + Acetyl-CoA (R01359, EC 2.8.3.8). Catalysed by acetate CoA/acetoacetate CoA-transferase alpha subunit: ctfA; acetate CoA/acetoacetate CoA-transferase beta subunit: cftB.
Acetoacetyl-CoA <=> (S)-3-Hydroxybutanoyl-CoA. (S)-3-Hydroxybutanoyl-CoA + NADP+ <=> Acetoacetyl-CoA + NADPH + H+ (R01976, EC 1.1.1.157). Catalysed by 3-hydroxybutyryl-CoA dehydrogenase: hbd.
Propanoyl-CoA <=> Propanoyl phosphate. Propanoyl-CoA + Orthophosphate <=> Propanoyl phosphate + CoA (R00921, EC 2.3.1.8). Catalysed by phosphate acetyltransferase: pta.
L-Glutamate <=> L-Glutamine. L-Glutamine + H2O <=> L-Glutamate + Ammonia (R00256, EC 6.3.5.5). Catalysed by carbamoyl-phosphate synthase large subunit: carB; carbamoyl-phosphate synthase small subunit: carA.
L-Glutamate <=> D-Glutamate (R00260, EC 5.1.1.3). Catalysed by glutamate racemase: murI (SCR2_1452).
Pyridoxine <=> Pyridoxine phosphate. ATP + Pyridoxine <=> ADP + Pyridoxine phosphate (R01909, EC 2.7.1.35). Catalysed by pyridoxine kinase: thiD (SCR2_1570).
Ammonia <=> Carbamoyl phosphate. ATP + Ammonia + HCO3- <=> ADP + Carbamoyl phosphate + H2O (R00150, EC 2.7.2.2). Catalysed by carbamate kinase: arcC (SCR2_0576).
Pyruvate <=> Acetyl phosphate. Pyruvate + Orthophosphate + Oxygen <=> Acetyl phosphate + Hydrogen peroxide + CO2 (R00207, EC 1.2.3.3). Catalysed by pyruvate oxidase: pox1 (SCR2_0264).
Acetyl phosphate <=> Acetate. Acetyl phosphate + H2O <=> Acetate + Orthophosphate (R00317, EC 3.6.1.7). Catalysed by acylphosphatase: acyP (SCR2_1457).
Pyruvate <=> Acetyl-CoA. Pyruvate + CoA + NAD+ <=> Acetyl-CoA + CO2 + NADH + H+ (R00209, EC 1.2.1.104). Catalysed by pyruvate dehydrogenase E1 component subunit alpha: acoA (SCR2_0867); pyruvate dehydrogenase E1 component subunit beta: acoB (SCR2_0866); dihydrolipoyl dehydrogenase: acoL; pyruvate dehydrogenase E2 component (dihydrolipoyllysine-residue acetyltransferase): acoC (SCR2_0865).
Pyruvate <=> Acetyl-CoA. Acetyl-CoA + Formate <=> CoA + Pyruvate (R00212, EC 2.3.1.54). Catalysed by formate C-acetyltransferase: pfl (SCR2_0230).
Pyruvate <=> (S)-Lactate. (S)-Lactate + NAD+ <=> Pyruvate + NADH + H+ (R00703, EC 1.1.1.27). Catalysed by L-lactate dehydrogenase: ldh (SCR2_0890).
Pyruvate <=> L-Cysteine. L-Cysteine + H2O <=> Hydrogen sulfide + Pyruvate + Ammonia (R00782, EC 4.4.1.13). Catalysed by cysteine-S-conjugate beta-lyase: lcd.
L-Cystine <=> Thiocysteine. L-Cystine + H2O <=> Pyruvate + Ammonia + Thiocysteine (R02408, EC 4.4.1.13). Catalysed by cysteine-S-conjugate beta-lyase: lcd.
D-Alanine <=> D-Alanyl-D-alanine. ATP + 2 D-Alanine <=> ADP + Orthophosphate + D-Alanyl-D-alanine (R01150, EC 6.3.2.4). Catalysed by D-alanine-D-alanine ligase: ddl (SCR2_1385).
D-Alanine <=> O-D-Alanyl-poly(ribitol phosphate). ATP + D-Alanine + Poly(ribitol phosphate) <=> AMP + Diphosphate + O-D-Alanyl-poly(ribitol phosphate) (R02718, EC 6.1.1.13). Catalysed by D-alanine--poly(phosphoribitol) ligase subunit 1: dltA (SCR2_1848); D-alanine--poly(phosphoribitol) ligase subunit 2: dltC (SCR2_1846).
L-Cysteine <=> D-Cysteine (R00903, EC 5.1.1.10). Catalysed by amino-acid racemase: SCR2_0061.
L-Cysteine + [Enzyme]-cysteine <=> [Enzyme]-S-sulfanylcysteine. [Enzyme]-cysteine + L-Cysteine <=> [Enzyme]-S-sulfanylcysteine + L-Alanine (R07460, EC 2.8.1.7). Catalysed by cysteine desulfurase: csdA (SCR2_0717), SCR2_1010.
Phosphoenolpyruvate <=> Pyruvate. Nucleoside triphosphate + Pyruvate <=> NDP + Phosphoenolpyruvate (R02320, EC 2.7.1.40). Catalysed by pyruvate kinase: pyk.
2-Oxoglutarate <=> Succinyl-CoA. 2-Oxoglutarate + CoA + NAD+ <=> Succinyl-CoA + CO2 + NADH + H+ (R08549, EC 1.2.1.105). Catalysed by dihydrolipoyl dehydrogenase: acoL.
L-Glutamine <=> D-Glutamine (R00579, EC 5.1.1.10). Catalysed by amino-acid racemase: SCR2_0061.
(S)-Malate <=> (S)-Lactate. (S)-Malate <=> (S)-Lactate + CO2 (R11074, EC 4.1.1.101). Catalysed by malolactic enzyme: mleS (SCR2_1601).
GTP <=> Guanosine 3'-diphosphate 5'-triphosphate. ATP + GTP <=> AMP + Guanosine 3'-diphosphate 5'-triphosphate (R00429, EC 2.7.6.5). Catalysed by GTP diphosphokinase / guanosine-3',5'-bis(diphosphate) 3'-diphosphatase: relA (SCR2_1633); GTP pyrophosphokinase: SCR2_0720.
Guanosine 3',5'-bis(diphosphate) <=> GDP. Guanosine 3',5'-bis(diphosphate) + H2O <=> GDP + Diphosphate (R00336, EC 3.1.7.2). Catalysed by GTP diphosphokinase / guanosine-3',5'-bis(diphosphate) 3'-diphosphatase: relA.
GDP <=> GTP. GTP + Pyruvate <=> GDP + Phosphoenolpyruvate (R00430, EC 2.7.1.40). Catalysed by pyruvate kinase: pyk.
Guanine <=> GMP. GMP + Diphosphate <=> Guanine + 5-Phospho-alpha-D-ribose 1-diphosphate (R01229, EC 2.4.2.8). Catalysed by hypoxanthine phosphoribosyltransferase: hpt (SCR2_0013).
Xanthine <=> Xanthosine 5'-phosphate. Xanthosine 5'-phosphate + Diphosphate <=> Xanthine + 5-Phospho-alpha-D-ribose 1-diphosphate (R02142, EC 2.4.2.8). Catalysed by hypoxanthine phosphoribosyltransferase: hpt.
Xanthosine <=> Xanthine. Xanthosine + Orthophosphate <=> Xanthine + alpha-D-Ribose 1-phosphate (R02297, EC 2.4.2.1). Catalysed by purine-nucleoside phosphorylase: punA; purine-nucleoside phosphorylase: deoD.
dGTP <=> dGMP. dGTP + H2O <=> dGMP + Diphosphate (R01855, EC 3.6.1.-). Catalysed by XTP/dITP diphosphohydrolase: SCR2_1451.
Deoxyguanosine <=> Guanine. Deoxyguanosine + Orthophosphate <=> Guanine + 2-Deoxy-D-ribose 1-phosphate (R01969, EC 2.4.2.1). Catalysed by purine-nucleoside phosphorylase: punA; purine-nucleoside phosphorylase: deoD.
GTP <=> dGTP. GTP + Formate <=> dGTP + CO2 + H2O (R11633, EC 1.1.98.6). Catalysed by ribonucleoside-triphosphate reductase (formate): nrdD (SCR2_1784).
Dihydrofolate <=> Folate. Dihydrofolate + NAD+ <=> Folate + NADH + H+ (R02235, EC 1.5.1.3). Catalysed by dihydrofolate reductase: folA.
Folate <=> Tetrahydrofolate. Tetrahydrofolate + 2 NAD+ <=> Folate + 2 NADH + 2 H+ (R00937, EC 1.5.1.3). Catalysed by dihydrofolate reductase: folA.
Folinic acid <=> 5,10-Methenyltetrahydrofolate. ATP + Folinic acid + H+ <=> ADP + Orthophosphate + 5,10-Methenyltetrahydrofolate (R02301, EC 6.3.3.2). Catalysed by 5-formyltetrahydrofolate cyclo-ligase: SCR2_1701.
Tetrahydrofolate <=> 10-Formyltetrahydrofolate. L-Methionyl-tRNA + 10-Formyltetrahydrofolate <=> Tetrahydrofolate + N-Formylmethionyl-tRNA (R03940, EC 2.1.2.9). Catalysed by methionyl-tRNA formyltransferase: fmt (SCR2_0412).
Tetrahydrofolate <=> 5,10-Methenyltetrahydrofolate. 5'-Phosphoribosylglycinamide + 5,10-Methenyltetrahydrofolate + H2O <=> 5'-Phosphoribosyl-N-formylglycinamide + Tetrahydrofolate (R04326, EC 2.1.2.2). Catalysed by phosphoribosylglycinamide formyltransferase 1: purN.
Folate <=> Tetrahydrofolate. Tetrahydrofolate + 2 NADP+ <=> Folate + 2 NADPH + 2 H+ (R00940, EC 1.5.1.3). Catalysed by dihydrofolate reductase: folA.
Dihydrofolate <=> Folate. Dihydrofolate + NADP+ <=> Folate + NADPH + H+ (R02236, EC 1.5.1.3). Catalysed by dihydrofolate reductase: folA.
P1,P4-Bis(5'-adenosyl)tetraphosphate <=> ADP. P1,P4-Bis(5'-adenosyl)tetraphosphate + H2O <=> 2 ADP (R00125, EC 3.6.1.41). Catalysed by bis(5'-nucleosyl)-tetraphosphatase (symmetrical): SCR2_1517.
Adenosine <=> Adenine. Adenosine + Orthophosphate <=> Adenine + alpha-D-Ribose 1-phosphate (R01561, EC 2.4.2.1). Catalysed by purine-nucleoside phosphorylase: punA; purine-nucleoside phosphorylase: deoD.
AMP <=> Adenine. AMP + Diphosphate <=> Adenine + 5-Phospho-alpha-D-ribose 1-diphosphate (R00190, EC 2.4.2.7). Catalysed by adenine phosphoribosyltransferase: apt (SCR2_0660).
dATP <=> dADP. dATP + Pyruvate <=> dADP + Phosphoenolpyruvate (R01138, EC 2.7.1.40). Catalysed by pyruvate kinase: pyk.
dADP <=> dAMP. ATP + dAMP <=> ADP + dADP (R01547, EC 2.7.4.3). Catalysed by adenylate kinase: adk.
Deoxyadenosine <=> Adenine. Deoxyadenosine + Orthophosphate <=> Adenine + 2-Deoxy-D-ribose 1-phosphate (R02557, EC 2.4.2.1). Catalysed by purine-nucleoside phosphorylase: punA; purine-nucleoside phosphorylase: deoD.
ATP <=> dATP. ATP + Formate <=> dATP + CO2 + H2O (R11634, EC 1.1.98.6). Catalysed by ribonucleoside-triphosphate reductase (formate): nrdD.
L-Methionine <=> L-Methionine S-oxide. L-Methionine + Thioredoxin disulfide + H2O <=> L-Methionine S-oxide + Thioredoxin (R02025, EC 1.8.4.14). Catalysed by L-methionine (R)-S-oxide reductase: SCR2_0742.
1-(5'-Phosphoribosyl)-5-amino-4-imidazolecarboxamide <=> 5-Amino-4-imidazolecarboxyamide. 1-(5'-Phosphoribosyl)-5-amino-4-imidazolecarboxamide + Diphosphate <=> 5-Amino-4-imidazolecarboxyamide + 5-Phospho-alpha-D-ribose 1-diphosphate (R04378, EC 2.4.2.7). Catalysed by adenine phosphoribosyltransferase: apt.
Hypoxanthine <=> Deoxyinosine. Deoxyinosine + Orthophosphate <=> Hypoxanthine + 2-Deoxy-D-ribose 1-phosphate (R02748, EC 2.4.2.1). Catalysed by purine-nucleoside phosphorylase: punA; purine-nucleoside phosphorylase: deoD.
IMP <=> Hypoxanthine. IMP + Diphosphate <=> Hypoxanthine + 5-Phospho-alpha-D-ribose 1-diphosphate (R01132, EC 2.4.2.8). Catalysed by hypoxanthine phosphoribosyltransferase: hpt.
IMP <=> GMP. IMP + Ammonia + NADP+ <=> GMP + NADPH + H+ (R01134, EC 1.7.1.7). Catalysed by GMP reductase: guaC (SCR2_0838).
Dimethylallyl diphosphate <=> tRNA containing 6-isopentenyladenosine. Dimethylallyl diphosphate + tRNA adenine <=> Diphosphate + tRNA containing 6-isopentenyladenosine (R01122, EC 2.5.1.75). Catalysed by tRNA dimethylallyltransferase: miaA (SCR2_0682).
3-Methyl-2-oxobutanoic acid <=> L-Valine. L-Valine + Pyruvate <=> 3-Methyl-2-oxobutanoic acid + L-Alanine (R01215, EC 2.6.1.66). Catalysed by alanine-synthesizing transaminase: aspC.
2-Oxobutanoate <=> Propanoyl-CoA. 2-Oxobutanoate + CoA <=> Propanoyl-CoA + Formate (R06987, EC 2.3.1.54). Catalysed by formate C-acetyltransferase: pfl.
D-Fructose <=> D-Fructose 6-phosphate. ATP + D-Fructose <=> ADP + D-Fructose 6-phosphate (R00760, EC 2.7.1.4). Catalysed by fructokinase: scrK (SCR2_1553).
D-Fructose 1-phosphate <=> Glycerone phosphate. D-Fructose 1-phosphate <=> Glycerone phosphate + D-Glyceraldehyde (R02568, EC 4.1.2.13). Catalysed by fructose-bisphosphate aldolase, class II: fba.
D-Fructose 1-phosphate <=> D-Fructose 1,6-bisphosphate. ATP + D-Fructose 1-phosphate <=> ADP + D-Fructose 1,6-bisphosphate (R13203, EC 2.7.1.56). Catalysed by 1-phosphofructokinase: fruB (SCR2_0666).
D-Mannose <=> D-Mannose 6-phosphate. Protein N(pi)-phospho-L-histidine + D-Mannose <=> Protein histidine + D-Mannose 6-phosphate (R02630, EC 2.7.1.191). Catalysed by mannose PTS system EIIA component: SCR2_0074; mannose PTS system EIIAB component: manL (SCR2_0312); mannose PTS system EIIC component: SCR2_0072, manM (SCR2_0311); mannose PTS system EIID component: SCR2_0073, manN (SCR2_0310).
D-Fructose <=> D-Fructose 1-phosphate. Protein N(pi)-phospho-L-histidine + D-Fructose <=> Protein histidine + D-Fructose 1-phosphate (R03232, EC 2.7.1.202). Catalysed by fructose PTS system EIIBC or EIIC component: fruA (SCR2_0667).
alpha-D-Glucose <=> beta-D-Glucose (R01602, EC 5.1.3.3). Catalysed by aldose 1-epimerase: galM.
beta-D-Glucose <=> beta-D-Glucose 6-phosphate. ATP + beta-D-Glucose <=> ADP + beta-D-Glucose 6-phosphate (R01600, EC 2.7.1.2). Catalysed by glucokinase: glcK.
alpha-D-Glucose 6-phosphate <=> alpha-D-Glucose. Protein N(pi)-phospho-L-histidine + D-Glucose <=> Protein histidine + alpha-D-Glucose 6-phosphate (R02738, EC 2.7.1.199). Catalysed by maltose/glucose PTS system EIICB component: SCR2_1771.
CMP <=> Cytidine. CMP + H2O <=> Cytidine + Orthophosphate (R00511, EC 3.1.3.-). Catalysed by pyrimidine 5'-nucleotidase: SCR2_1852.
Cytidine <=> Uridine. Cytidine + H2O <=> Uridine + Ammonia (R01878, EC 3.5.4.5). Catalysed by cytidine deaminase: cdd (SCR2_0930).
Cytidine <=> Cytosine. Cytidine + Orthophosphate <=> Cytosine + alpha-D-Ribose 1-phosphate (R02296, EC 2.4.2.2). Catalysed by pyrimidine-nucleoside phosphorylase: pdp.
CMP <=> Cytidine. ATP + Cytidine <=> ADP + CMP (R00513, EC 2.7.1.48). Catalysed by uridine kinase: udk (SCR2_1026).
CMP <=> Cytidine. UTP + Cytidine <=> UDP + CMP (R00516). Catalysed by uridine kinase: udk.
CMP <=> Cytidine. GTP + Cytidine <=> GDP + CMP (R00517, EC 2.7.1.48). Catalysed by uridine kinase: udk.
CMP <=> Cytidine. dATP + Cytidine <=> dADP + CMP (R01548). Catalysed by uridine kinase: udk.
CMP <=> Cytidine. dGTP + Cytidine <=> dGDP + CMP (R02091). Catalysed by uridine kinase: udk.
CMP <=> Cytidine. dCTP + Cytidine <=> dCDP + CMP (R02371). Catalysed by uridine kinase: udk.
